Tryptophan metabolism in Homo sapiens
Subsystem of blankName (saracardoso/Metabolic_Models), a genome-scale metabolic model of Homo sapiens. It holds 14 reactions and 19 genes.

1. MAR03164, EC 4.2.1.17
   crotonyl-CoA + H2O => (S)-3-hydroxybutyryl-CoA  (mitochondria)
   Genes: HADHA and EHHADH and ECHS1
   Evidence: PMID 1735445, 8012501, 8188243, 13295248

2. MAR03166, EC 1.1.1.35, 1.1.1.211
   (S)-3-hydroxybutyryl-CoA + NAD+ => acetoacetyl-CoA + H+ + NADH  (mitochondria)
   Genes: HSD17B10 and HADHA and HADH
   Evidence: PMID 10231530, 10329704, 1651711, 1735445, 6773478, 7150615, 8188243, 8687463, 9553139, 8687463, 10231530

3. MAR03885, EC 2.3.1.9
   acetoacetyl-CoA + CoA <=> 2 acetyl-CoA  (mitochondria)
   Genes: ACAT1
   Evidence: PMID 10064897, 10806397, 1121274, 11330060, 15733928, 1679347, 16927236, 17236799, 1735445, 1979337, 3194209, 6131897, 6378901, 7911016, 8241273, 3709573

4. MAR04250
   2-amino-3-carboxymuconate semialdehyde => H+ + H2O + quinolinate  (cytosol)

5. MAR08091, EC 4.1.1.28
   3-hydroxy-L-kynurenine + H+ => 3-hydroxykynurenamine + CO2  (cytosol)
   Genes: DDC

6. MAR08092, EC 1.4.3.4
   3-hydroxykynurenamine + O2 => 4,8-dihydroxyquinoline + H+ + H2O2 + NH3  (cytosol)
   Genes: MAOB or MAOA

7. MAR08563, EC 1.2.1.4, 1.2.1.5
   H2O + indole-3-acetaldehyde + NAD+ => 2 H+ + indoleacetate + NADH  (mitochondria)
   Genes: ALDH2 or ALDH1B1 or ALDH7A1 Closed in the default model.

8. MAR08564, EC 2.6.1.7
   AKG + kynurenine => 4-(2-aminophenyl)-2,4-dioxobutanoate + glutamate  (cytosol)
   Genes: AADAT or KYAT3 or KYAT1 Closed in the default model.

9. MAR08565
   4-(2-aminophenyl)-2,4-dioxobutanoate => 4-hydroxy-2-quinolinecarboxylic acid + H2O  (cytosol) Closed in the default model.

10. MAR08566, EC 1.14.14.1
   H+ + melatonin + NADPH + O2 => 6-hydroxymelatonin + H2O + NADP+  (cytosol)
   Genes: CYP1B1 or CYP1A1 or CYP1A2 or CYP2C19

11. RE2426C (MAR03119), EC 3.4.21.59
   H2O + melatonin <=> 6-hydroxymelatonin + 2 H+  (cytosol)
   Evidence: PMID 12044950

12. RE2439C (MAR03120), EC 2.5.1.18
   4 H+ + 3 melatonin + 4 O2- => 3 formyl-N-acetyl-5-methoxykynurenamine + 2 H2O  (cytosol)
   Evidence: PMID 12044950

13. RE2601C (MAR03168), EC 3.4.15.1
   H2O + melatonin => H+ + melatonin radical  (cytosol)
   Evidence: PMID 12044950 Closed in the default model.

14. RE2746C (MAR03255)
   melatonin radical => cyclic-3-hydroxymelatonin + H+  (cytosol)
   Evidence: PMID 12044950 Closed in the default model.